One subsystem of EMBL GEMs Brevibacillus brevis NBRC 100599 NBRC 100599 47, a genome-scale metabolic model of Brevibacillus brevis NBRC 100599 NBRC 100599 47: 12 reactions and 9 genes.
The model file names no subsystems; reactions are grouped by the subsystem or pathway that their identifiers have in BiGG, VMH, KEGG or MetaCyc, so a group may be only a fragment of its pathway.

1. N-Acetylneuraminate pyruvate-lyase, EC 2.5.1.56
   N-Acetyl-D-mannosamine + H2O + Phosphoenolpyruvate -> N-Acetylneuraminate + Phosphate  (cytosol)
   Genes: WP_015893552.1

2. Murein D,D-carboxypeptidase (murein5p3p) (periplasm), EC 3.4.16.4
   H2O + Two linked disacharide pentapeptide and tripeptide murein units (uncrosslinked, middle of chain) -> D-Alanine + Two linked disacharide tetrapeptide and tripeptide murein units (uncrosslinked, middle of chain)  (periplasm)
   Genes: WP_012683797.1 or WP_015891384.1

3. Murein polymerizing transglycosylase
   2 Undecaprenyl-diphospho-N-acetylmuramoyl-(N-acetylglucosamine)-L-ala-D-glu-meso-2,6-diaminopimeloyl-D-ala-D-ala [cytosol] -> 2 H+ [cytosol] + 2 Undecaprenyl diphosphate [cytosol] + Two linked disacharide pentapeptide murein units (uncrosslinked, middle of chain) [periplasm]
   Genes: WP_012686271.1 or WP_015892101.1 or WP_015893677.1 or (WP_012685381.1 and WP_012686271.1)

4. Murein crosslinking transpeptidase 1A:(A2pm->D-ala) (periplasm)
   Two linked disacharide pentapeptide murein units (uncrosslinked, middle of chain) -> D-Alanine + Two disacharide linked murein units, pentapeptide crosslinked tetrapeptide (A2pm->D-ala) (middle of chain)  (periplasm)
   Genes: WP_012685555.1 or WP_012686271.1 or WP_015892921.1

5. Murein D,D-carboxypeptidase (murein5px4p) (periplasm), EC 3.4.16.4
   H2O + Two disacharide linked murein units, pentapeptide crosslinked tetrapeptide (A2pm->D-ala) (middle of chain) -> D-Alanine + Two disacharide linked murein units, tetrapeptide corsslinked tetrapeptide (A2pm->D-ala) (middle of chain)  (periplasm)
   Genes: WP_012683797.1 or WP_015891384.1

6. Murein crosslinking transpeptidase 1B:(A2pm->A2pm) (periplasm)
   Two linked disacharide pentapeptide murein units (uncrosslinked, middle of chain) -> D-Alanyl-D-alanine + Two disacharide linked murein units, pentapeptide corsslinked tripeptide (A2pm->A2pm) (middle of chain)  (periplasm)
   Genes: WP_012685555.1 or WP_012686271.1

7. Murein L,D-carboxypeptidase (murein5px3p) (periplasm), EC 3.4.17.13
   H2O + Two disacharide linked murein units, pentapeptide corsslinked tripeptide (A2pm->A2pm) (middle of chain) -> D-Alanyl-D-alanine + Two disacharide linked murein units, tripeptide crosslinked tripeptide (A2pm->A2pm) (middle of chain)  (periplasm)

8. Murein D,D-carboxypeptidase (murein5p5p) (periplasm), EC 3.4.16.4
   H2O + Two linked disacharide pentapeptide murein units (uncrosslinked, middle of chain) -> D-Alanine + Two linked disacharide pentapeptide and tetrapeptide murein units (uncrosslinked, middle of chain)  (periplasm)
   Genes: WP_012683797.1 or WP_015891384.1

9. Murein D,D-carboxypeptidase (murein5p4p) (periplasm), EC 3.4.16.4
   H2O + Two linked disacharide pentapeptide and tetrapeptide murein units (uncrosslinked, middle of chain) -> D-Alanine + Two linked disacharide tetrapeptide murein units (uncrosslinked, middle of chain)  (periplasm)
   Genes: WP_012683797.1 or WP_015891384.1

10. Murein polymerizing transglycosylase 2 (three linked units)
   Undecaprenyl-diphospho-N-acetylmuramoyl-(N-acetylglucosamine)-L-ala-D-glu-meso-2,6-diaminopimeloyl-D-ala-D-ala [cytosol] + Two linked disacharide pentapeptide murein units (uncrosslinked, middle of chain) [periplasm] -> H+ [cytosol] + Undecaprenyl diphosphate [cytosol] + Three linked disacharide pentapeptide murein units (uncrosslinked, middle of chain) [periplasm]
   Genes: WP_012686271.1 or (WP_012685381.1 and WP_012686271.1)

11. Murein crosslinking transpeptidase 1A:(A2pm->D-ala) (periplasm)
   Three linked disacharide pentapeptide murein units (uncrosslinked, middle of chain) -> 2 D-Alanine + Three disacharide linked murein units (pentapeptide crosslinked tetrapeptide (A2pm->D-ala) tetrapeptide corsslinked tetrapeptide (A2pm->D-ala)) (middle of chain)  (periplasm)
   Genes: WP_012685555.1 or WP_012686271.1 or WP_015892921.1

12. Murein D,D-carboxypeptidase (murein5px4px4p) (periplasm), EC 3.4.16.4
   H2O + Three disacharide linked murein units (pentapeptide crosslinked tetrapeptide (A2pm->D-ala) tetrapeptide corsslinked tetrapeptide (A2pm->D-ala)) (middle of chain) -> D-Alanine + Three disacharide linked murein units (tetrapeptide crosslinked tetrapeptide (A2pm->D-ala) & tetrapeptide corsslinked tetrapeptide (A2pm->D-ala)) (middle of chain)  (periplasm)
   Genes: WP_012683797.1 or WP_015891384.1

Genes: WP_015893552.1, WP_012685555.1, WP_012686271.1, WP_015892921.1, WP_012683797.1, WP_015891384.1, WP_015892101.1, WP_015893677.1, WP_012685381.1

Subsystem: Murein Biosynthesis